AGORA2 Dialister microaerophilus UPII 345 E: Phenylalanine metabolism
Organism: Dialister microaerophilus UPII 345 E
3 reactions and 3 genes.

- L-Arogenate + Oxaloacetate <=> L-aspartate + Prephenate in the cytosol. L-arogenate:2-oxoglutarate aminotransferase (EC 2.6.1.57), encoded by HMPREF9220_RS01030.
- 2-Oxoglutarate + L-phenylalanine <=> L-glutamate + keto-phenylpyruvate in the cytosol. Phenylalanine Transaminase (EC 2.6.1.1, 2.6.1.42, 2.6.1.5, 2.6.1.57, 2.6.1.58, 2.6.1.9), encoded by HMPREF9220_RS01030 or (HMPREF9220_RS02785 and unknown gene).
- ATP + Shikimate => ADP + proton + Shikimate 5-phosphate in the cytosol. shikimate kinase (EC 2.7.1.71), encoded by HMPREF9220_RS04725.

Genes: HMPREF9220_RS01030, HMPREF9220_RS02785, HMPREF9220_RS04725